One subsystem of iETEC_1333 (pascalaldo/bigg_models_data), a genome-scale metabolic model of an organism or community that the file does not name: 12 reactions and 13 genes.

- D-Glucose 6-phosphate + NADP+ ⇌ 6-phospho-D-glucono-1,5-lactone + NADPH + H+ in the cytosol. glucose 6-phosphate dehydrogenase (EC 1.1.1.363, 1.1.1.49), encoded by ETEC_1885.
- H2O + 6-phospho-D-glucono-1,5-lactone → H+ + 6-Phospho-D-gluconate in the cytosol. 6-phosphogluconolactonase (EC 3.1.1.31), encoded by ETEC_0771.
- 6-Phospho-D-gluconate → 2-Dehydro-3-deoxy-D-gluconate 6-phosphate + H2O in the cytosol. 6-phosphogluconate dehydratase (EC 4.2.1.12), encoded by ETEC_1884.
- 2-Dehydro-3-deoxy-D-gluconate 6-phosphate → Glyceraldehyde 3-phosphate + Pyruvate in the cytosol. 2-dehydro-3-deoxy-phosphogluconate aldolase (EC 4.1.2.14, 4.1.2.55), encoded by ETEC_1883.
- Sedoheptulose 7-phosphate + Glyceraldehyde 3-phosphate ⇌ D-Fructose 6-phosphate + D-Erythrose 4-phosphate in the cytosol. transaldolase (EC 2.2.1.2), encoded by ETEC_2568 or ETEC_0008.
- Sedoheptulose 1,7-bisphosphate ⇌ Dihydroxyacetone phosphate + D-Erythrose 4-phosphate in the cytosol. Sedoheptulose 1,7-bisphosphate D-glyceraldehyde-3-phosphate-lyase (EC 4.1.2, 4.1.2.13), encoded by ETEC_3117.
- D-Erythrose 4-phosphate + D-Xylulose 5-phosphate ⇌ D-Fructose 6-phosphate + Glyceraldehyde 3-phosphate in the cytosol. transketolase (EC 2.2.1.1), encoded by ETEC_2569.
- alpha-D-Ribose 5-phosphate + D-Xylulose 5-phosphate ⇌ Sedoheptulose 7-phosphate + Glyceraldehyde 3-phosphate in the cytosol. transketolase (EC 2.2.1.1), encoded by ETEC_2569.
- ATP + Sedoheptulose 7-phosphate → Sedoheptulose 1,7-bisphosphate + ADP + H+ in the cytosol. phosphofructokinase (s7p) (EC 2.7.1, 2.7.1.11), encoded by ETEC_4185.
- 6-Phospho-D-gluconate + NADP+ → D-Ribulose 5-phosphate + NADPH + CO2 in the cytosol. phosphogluconate dehydrogenase (EC 1.1.1.351, 1.1.1.44), encoded by ETEC_2173.
- D-Ribulose 5-phosphate ⇌ D-Xylulose 5-phosphate in the cytosol. ribulose 5-phosphate 3-epimerase (EC 5.1.3.1), encoded by ETEC_3636.
- alpha-D-Ribose 5-phosphate ⇌ D-Ribulose 5-phosphate in the cytosol. ribose-5-phosphate isomerase (EC 5.3.1.6), encoded by ETEC_3106 or ETEC_4400.

Subsystem: Pentose Phosphate Pathway